One subsystem of output_pathwaytools_ec042 (PaulineGHG/aucomana), a genome-scale metabolic model of an organism or community that the file does not name: 5 reactions and 6 genes.

- ATP + acetate ⇌ ADP + acetyl phosphate in the cytosol. Acetate kinase, encoded by (EC042_3407) or (EC042_2537).
- phosphate + acetyl-CoA ⇌ acetyl phosphate + coenzyme A in the cytosol. phosphate acetyltransferase, encoded by EC042_2538.
- butanoyl-CoA + acetate ⇌ butanoate + acetyl-CoA in the cytosol. acetate CoA-transferase, encoded by (EC042_2463) or (EC042_2462).
- 3-hydroxy-5-oxohexanoyl-CoA + acetate → 3-hydroxy-5-oxohexanoate + acetyl-CoA in the cytosol. acetate CoA-transferase, encoded by (EC042_2463) or (EC042_2462).
- (S)-3-hydroxybutanoyl-CoA ⇌ H2O + crotonyl-CoA in the cytosol. (S)-3-hydroxybutanoyl-CoA dehydrogenase, encoded by EC042_2581.

Subsystem: gallate degradation III (anaerobic)